One subsystem of Phenylobacterium-zucineum (paromita98/RECONSTRUCTION-OF-GENOME-SCALE-METABOLIC-MODEL), a genome-scale metabolic model of Phenylobacterium zucineum: 15 reactions and 5 genes.

1. 5-Methyltetrahydrofolate:L-homocysteine S-methyltransferase, EC 2.1.1.13
   Homocysteine + 5-Methyltetrahydrofolate → L-Methionine + Tetrahydrofolate  (cytosol)
   Genes: NC_011144_1_3040373_3036810

2. 5,6,7,8-Tetrahydrofolate:NAD+ oxidoreductase, EC 1.5.1.3, 1.5.1.4
   NAD + Tetrahydrofolate ⇌ H+ + NADH + Dihydrofolate  (cytosol)
   Genes: NC_011144_1_1560610_1559951

3. 5,6,7,8-Tetrahydrofolate:NADP+ oxidoreductase, EC 1.5.1.3, 1.5.1.4
   NADP + Tetrahydrofolate ⇌ H+ + NADPH + Dihydrofolate  (cytosol)
   Genes: NC_011144_1_1560610_1559951

4. Dihydrofolate:NAD+ oxidoreductase, EC 1.5.1.3, 1.5.1.4
   NAD + Dihydrofolate ⇌ H+ + NADH + Folate  (cytosol)
   Genes: NC_011144_1_1560610_1559951

5. Dihydrofolate:NADP+ oxidoreductase, EC 1.5.1.3, 1.5.1.4
   H+ + NADPH + Folate → NADP + Dihydrofolate  (cytosol)
   Genes: NC_011144_1_1560610_1559951

6. 5,6,7,8-tetrahydrofolate:NADP+ oxidoreductase, EC 1.5.1.3, 1.5.1.4
   2 H+ + 2 NADPH + Folate → 2 NADP + Tetrahydrofolate  (cytosol)
   Genes: NC_011144_1_1560610_1559951

7. 5,10-Methylenetetrahydrofolate:glycine hydroxymethyltransferase, EC 2.1.2.1
   H2O + Glycine + 5-10-Methylenetetrahydrofolate ⇌ L-Serine + Tetrahydrofolate  (cytosol)
   Genes: NC_011144_1_1880385_1879099

8. 5,10-methylenetetrahydromethanopterin:glycine hydroxymethyltransferase, EC 2.1.2.1
   L-Serine + H4MPT → H2O + Glycine + 5,10-Methylenetetrahydromethanopterin  (cytosol)
   Genes: NC_011144_1_1880385_1879099 Closed in the default model.

9. TMDSf, EC 2.1.1.45
   5-10-Methylenetetrahydrofolate + dUMP + FMNH2 ⇌ H+ + FMN + Tetrahydrofolate + dTMP  (cytosol)
   Genes: NC_011144_1_904288_903488

10. 5,6,7,8-Tetrahydrofolate:NAD+ oxidoreductase, EC 1.5.1.3, 1.5.1.4
   2 H+ + 2 NADH + Folate → 2 NAD + Tetrahydrofolate  (cytosol)
   Genes: NC_011144_1_1560610_1559951

11. 5,10-methylenetetrahydrofolate:NADP+ oxidoreductase, EC 1.5.1.5
   NADP + 5-10-Methylenetetrahydrofolate ⇌ NADPH + 5-10-Methenyltetrahydrofolate  (cytosol)
   Genes: NC_011144_1_2278064_2277186

12. 5,10-Methenyltetrahydrofolate 5-hydrolase(decyclizing), EC 3.5.4.9
   H2O + 5-10-Methenyltetrahydrofolate ⇌ H+ + 10-Formyltetrahydrofolate  (cytosol)
   Genes: NC_011144_1_2278064_2277186

13. 5,10-Methylenetetrahydrofolate:dUMP C-methyltransferase, EC 2.1.1.45
   5-10-Methylenetetrahydrofolate + dUMP → Dihydrofolate + dTMP  (cytosol)
   Genes: NC_011144_1_904288_903488

14. 5-Formyltetrahydrofolate cyclo-ligase (ADP-forming), EC 6.3.3.2
   ATP + 5-Formyltetrahydrofolate → ADP + Phosphate + 5-10-Methenyltetrahydrofolate  (cytosol)

15. 5-methyltetrahydropteroyltri-L-glutamate:L-selenohomocysteine Se-methyltransferase, EC 2.1.1.13
   5-Methyltetrahydropteroyltri-L-glutamate + Selenohomocysteine ⇌ Tetrahydropteroyltri-L-glutamate + Selenomethionine  (cytosol)
   Genes: NC_011144_1_3040373_3036810

Genes: NC_011144_1_1560610_1559951, NC_011144_1_1880385_1879099, NC_011144_1_3040373_3036810, NC_011144_1_2278064_2277186, NC_011144_1_904288_903488

Subsystem: N10-formyl-tetrahydrofolate biosynthesis